metacyc:UTP and CTP dephosphorylation I in Escherichia coli K-12
Subsystem of Escherichia coli str. K-12 substr. MG1655 merged with RP_model_1_1 (brsynth/rptools), a genome-scale metabolic model of Escherichia coli K-12. It holds 5 reactions and 5 genes.
The model file names no subsystems; reactions are grouped by the subsystem or pathway that their identifiers have in BiGG, VMH, KEGG or MetaCyc, so a group may be only a fragment of its pathway.

1. R40C94460, EC 3.1.3.5
   H2O + UMP => uridine + phosphate  (periplasmic space)
   Genes: APHA_ECOLI or USHA_ECOLI
   Rhea 29359, 29360; KEGG R00963; MetaNetX MNXR102032

2. R499438FB, EC 6.3.4.2
   UTP + H2O + ATP + L-glutamine => 2 H(+) + CTP + ADP + L-glutamate + phosphate  (cytoplasm)
   Genes: PYRG_ECOLI
   Rhea 26426, 26427; KEGG R00573; MetaNetX MNXR96945

3. RAA59B1A1, EC 3.1.3.5
   H2O + UMP => uridine + phosphate  (cytoplasm)
   Genes: SURE_ECOLI or YJJG_ECOLI
   Rhea 29359, 29360; KEGG R00963; MetaNetX MNXR102032

4. RE4782928, EC 3.1.3.5, 3.1.3.91
   H2O + CMP => cytidine + phosphate  (periplasmic space)
   Genes: APHA_ECOLI or USHA_ECOLI
   Rhea 29367, 29368; KEGG R00511; MetaNetX MNXR102034

5. RE6030202, EC 3.1.3.5, 3.1.3.91
   H2O + CMP => cytidine + phosphate  (cytoplasm)
   Genes: SURE_ECOLI
   Rhea 29367, 29368; KEGG R00511; MetaNetX MNXR102034

Genes: APHA_ECOLI, USHA_ECOLI, PYRG_ECOLI, SURE_ECOLI, YJJG_ECOLI